One subsystem of 1316410.3 (emmamglass/PATHGENN), a genome-scale metabolic model of Streptococcus sp. HSISS1: 10 reactions and 16 genes.
The model file names no subsystems; reactions are grouped by the subsystem or pathway that their identifiers have in BiGG, VMH, KEGG or MetaCyc, so a group may be only a fragment of its pathway.
Identifiers like mru:mru_1638 are KEGG genes, often of other species, which seem to stand in for this genome's matching genes.

- Adenosyl cobyrinate diamide + 4 H2O + 4 ATP + 4 L-Glutamine <=> Adenosylcobyric acid + 4 ADP + 4 Phosphate + 4 L-Glutamate + 4 H+ in the cytosol. adenosylcobyric acid synthase (glutamine-hydrolysing) (EC 6.3.5.10), encoded by mru:mru_1638.
- Cobalt-precorrin 5B + S-Adenosyl-L-methionine <=> Cobalt-precorrin 6 + S-Adenosyl-homocysteine + H+ in the cytosol. S-Adenosyl-L-Methionine:Cobalt-Precorrin-5B (C1)-Methyltransferase (EC 2.1.1.195), encoded by fpra:CG447_11805 or fpa:FPR_29210 or pth:PTH_0951 or fpr:FP2_02770.
- L-Glutamate1-semialdehyde <=> 5-Aminolevulinate in the cytosol. (S)-4-Amino-5-oxopentanoate 4,5-aminomutase (EC 5.4.3.8), encoded by snr:SNOUR_37845.
- Protoporphyrin + Fe2+ <=> Heme + 2 H+ in the cytosol. FCLT (EC 4.99.1.1), encoded by ssah:HSISS4_00994.
- Co2+ + Sirohydrochlorin <=> Cobalt-precorrin 2 + 2 H+ in the cytosol. Anaerobic Cobalt Chelatase (EC 4.99.1.3), encoded by lgo:JCM16774_2166 or kal:KALB_1452.
- UroporphyrinogenIII + 4 H+ => 4 CO2 + CoproporphyrinogenIII in the cytosol. Uroporphyrinogen Iii Decarboxylase (EC 4.1.1.37), encoded by sig:N596_08835.
- CoproporphyrinogenIII + 2 S-Adenosyl-L-methionine <=> ProtoporphyrinogenIX + 2 5'-Deoxyadenosine + 2 CO2 + 2 L-Methionine in the cytosol. Coproporphyrinogen-Iii:S-Adenosyl-L-Methionine Oxidoreductase(Decarboxylating) (EC 1.3.98.3, 1.3.99.22), encoded by bwh:A9C19_05950 or csr:Cspa_c34350 or zpr:ZPR_4297.
- UroporphyrinogenI + 4 H+ => CoproporphyrinogenI + 4 CO2 in the cytosol. RXN-10642 (EC 4.1.1.37), encoded by sig:N596_08835.
- Dimethylbenzimidazole + Nicotinate ribonucleotide <=> alpha-Ribazole 5'-phosphate + H+ + Niacin in the cytosol. CobT (EC 2.4.2.21), encoded by bpsa:BBU_1201 or bpl:BURPS1106A_1037.
- H2O + alpha-Ribazole 5'-phosphate => alpha-Ribazole + Phosphate in the cytosol. alpha-ribazole 5-phosphate phosphatase (EC 3.1.3.73), encoded by thep:DYI95_010310.

Subsystem: Porphyrin and chlorophyll metabolism